One subsystem of MegaModel for ASV00001 from 2 GCFs (ModelSEED/ProjectNotebooks), a genome-scale metabolic model of an organism or community that the file does not name: 4 reactions and 3 genes.
The model file names no subsystems; reactions are grouped by the subsystem or pathway that their identifiers have in BiGG, VMH, KEGG or MetaCyc, so a group may be only a fragment of its pathway.

- adenosyl-cobyric acid + 1-Aminopropan-2-ol + ATP -> Adenosyl cobinamide + ADP + proton + hydrogenphosphate in the cytosol. adenosylcobinamide-phosphate synthase (EC 6.3.1.10), encoded by ADH70_RS03960.
- D-1-Aminopropan-2-ol O-phosphate + adenosyl-cobyric acid + ATP -> Adenosyl cobinamide phosphate + ADP + proton + hydrogenphosphate in the cytosol. adenosylcobinamide-phosphate synthase (EC 6.3.1.10), encoded by ADH70_RS03960.
- S-Adenosyl-L-methionine + cobalt-precorrin 4 -> cobalt-precorrin 5 + S-Adenosyl-L-homocysteine + proton in the cytosol. precorrin-4 C11-methyltransferase (EC 2.1.1.133), encoded by ADH70_RS03910.
- cobalt-precorrin 8 <-> Cobyrinate in the cytosol. precorrin-8X methylmutase (EC 5.4.1.2), encoded by ADH70_RS03975.

Subsystem: Vitamins and Cofactor Biosynthesis